Phenylalanine metabolism in Campylobacter jejuni subsp jejuni LMG 23210
Subsystem of AGORA2 Campylobacter jejuni subsp jejuni LMG 23210, a genome-scale metabolic model of Campylobacter jejuni subsp jejuni LMG 23210, version 2.01. It holds 11 reactions and 16 genes.

1. 3-deoxy-D-arabino-heptulosonate 7-phosphate synthetase, EC 4.1.2.15
   D-Erythrose 4-phosphate + H2O + Phosphoenolpyruvate => 2-Dehydro-3-deoxy-D-arabino-heptonate 7-phosphate + phosphate  (cytosol)
   Genes: CJE95_RS07515 and unknown genes

2. 3-dehydroquinate synthase, EC 4.2.3.4
   2-Dehydro-3-deoxy-D-arabino-heptonate 7-phosphate => 3-Dehydroquinate + phosphate  (cytosol)
   Genes: WP_002935315.1 or CJE95_RS02065

3. 3-dehydroquinate dehydratase, irreversible, EC 4.2.1.10
   3-Dehydroquinate => 3-Dehydroshikimate + H2O  (cytosol)
   Genes: CJE95_RS01270 or WP_002852001.1

4. shikimate dehydrogenase, EC 1.1.1.25
   3-Dehydroshikimate + H+ + NADPH <=> NADP+ + Shikimate  (cytosol)
   Genes: CJE95_RS00940 or WP_002858718.1

5. shikimate kinase, EC 2.7.1.71
   ATP + Shikimate => ADP + H+ + Shikimate 5-phosphate  (cytosol)
   Genes: 889237.3.1072_1.peg

6. 3-phosphoshikimate 1-carboxyvinyltransferase, EC 2.5.1.19
   Phosphoenolpyruvate + Shikimate 5-phosphate <=> 5-O-(1-Carboxyvinyl)-3-phosphoshikimate + phosphate  (cytosol)
   Genes: 889237.3.711_6.peg

7. chorismate synthase, EC 4.2.3.5
   5-O-(1-Carboxyvinyl)-3-phosphoshikimate => chorismate + phosphate  (cytosol)
   Genes: 889237.3.1172_9.peg

8. chorismate mutase, EC 5.4.99.5
   chorismate => Prephenate  (cytosol)
   Genes: 889237.3.1001_10_13.peg

9. L-arogenate:2-oxoglutarate aminotransferase, EC 2.6.1.57
   L-Arogenate + Oxaloacetate <=> L-aspartate + Prephenate  (cytosol)
   Genes: 889237.3.1002_17_20.peg or 889237.3.1002_17_20.peg or 889237.3.1809_20.peg or 889237.3.1810_20.peg or 889237.3.784_21.peg or 889237.3.798_21.peg

10. prephenate dehydratase, EC 4.2.1.51
   H+ + Prephenate => CO2 + H2O + keto-phenylpyruvate  (cytosol)
   Genes: 889237.3.1001_10_13.peg

11. Phenylalanine Transaminase, EC 2.6.1.1, 2.6.1.42, 2.6.1.5, 2.6.1.57, 2.6.1.58, 2.6.1.9
   2-Oxoglutarate + L-phenylalanine <=> L-glutamate + keto-phenylpyruvate  (cytosol)
   Genes: 889237.3.1002_17_20.peg or 889237.3.1002_17_20.peg or 889237.3.1809_20.peg or 889237.3.1810_20.peg or 889237.3.784_21.peg or 889237.3.798_21.peg

Genes: 889237.3.1001_10_13.peg, 889237.3.1172_9.peg, CJE95_RS07515, WP_002935315.1, CJE95_RS02065, CJE95_RS01270, WP_002852001.1, 889237.3.1002_17_20.peg, 889237.3.1809_20.peg, 889237.3.1810_20.peg, 889237.3.784_21.peg, 889237.3.798_21.peg, 889237.3.711_6.peg, CJE95_RS00940, WP_002858718.1, 889237.3.1072_1.peg